Cysteine and methionine metabolism - Neomoorella thermoacetica DSM 521
KEGG pathway mtho00270
Organism: Neomoorella thermoacetica DSM 521 (Prokaryotes > Bacteria > Clostridia > Neomoorella)
The steps and any description are KEGG's general ones. This genome's genes are matched to them by orthology.
Class: Metabolism > Amino acid metabolism

[Methionine biosynthesis, aspartate => homoserine => methionine (module M00017, complete in this genome)]
Step 1: L-Aspartate => 4-Phospho-L-aspartate. ATP + L-Aspartate <=> ADP + 4-Phospho-L-aspartate (R00480, EC 2.7.2.4). Catalysed by aspartate kinase: MOTHE_c10270, lysC (MOTHE_c12880).
Step 2: 4-Phospho-L-aspartate => L-Aspartate 4-semialdehyde. L-Aspartate 4-semialdehyde + Orthophosphate + NADP+ <=> 4-Phospho-L-aspartate + NADPH + H+ (R02291, EC 1.2.1.11). Catalysed by aspartate-semialdehyde dehydrogenase: asd (MOTHE_c10260).
Step 3: L-Aspartate 4-semialdehyde <=> L-Homoserine. L-Homoserine + NAD+ <=> L-Aspartate 4-semialdehyde + NADH + H+ (R01773, EC 1.1.1.3). Catalysed by homoserine dehydrogenase: hom (MOTHE_c12910). Alternatively: L-Homoserine + NADP+ <=> L-Aspartate 4-semialdehyde + NADPH + H+ (R01775, EC 1.1.1.3). Catalysed by homoserine dehydrogenase: hom.
Step 4: L-Homoserine <=> O-Succinyl-L-homoserine. Succinyl-CoA + L-Homoserine <=> CoA + O-Succinyl-L-homoserine (R01777, EC 2.3.1.46). Catalysed by homoserine O-acetyltransferase/O-succinyltransferase: metX (MOTHE_c12920).
Step 5: O-Succinyl-L-homoserine => L-Cystathionine. O-Succinyl-L-homoserine + L-Cysteine <=> L-Cystathionine + Succinate (R03260, EC 2.5.1.48). Catalysed by cystathionine gamma-synthase: mccB (MOTHE_c20310).
Step 6: From the product of step 3: L-Homoserine => O-Phospho-L-homoserine. ATP + L-Homoserine <=> ADP + O-Phospho-L-homoserine (R01771, EC 2.7.1.39). Catalysed by homoserine kinase: thrB (MOTHE_c12890).
Step 7: O-Phospho-L-homoserine => L-Cystathionine. Reaction R13363. No gene is listed for this step.
Step 8: L-Cystathionine => L-Homocysteine. L-Cystathionine + H2O <=> L-Homocysteine + Ammonia + Pyruvate (R01286, EC 4.4.1.13). Catalysed by cysteine-S-conjugate beta-lyase: metC (MOTHE_c20320).
Step 9: L-Homocysteine => L-Methionine. 5-Methyltetrahydrofolate + L-Homocysteine <=> Tetrahydrofolate + L-Methionine (R00946, EC 2.1.1.13). Catalysed by 5-methyltetrahydrofolate--homocysteine methyltransferase: acsE3 (MOTHE_c11840), acsE5 (MOTHE_c21690).

[Cysteine biosynthesis, serine => cysteine (module M00021, complete in this genome)]
Step 1: L-Serine <=> O-Acetyl-L-serine. L-Serine + Acetyl-CoA <=> O-Acetyl-L-serine + CoA (R00586, EC 2.3.1.30). Catalysed by serine O-acetyltransferase: cysE (MOTHE_c25700).
Step 2: O-Acetyl-L-serine + Hydrogen sulfide => L-Cysteine. O-Acetyl-L-serine + Hydrogen sulfide <=> L-Cysteine + Acetate (R00897, EC 2.5.1.47). Catalysed by cysteine synthase: cysK1 (MOTHE_c17130), cysK2 (MOTHE_c20120).

[Methionine degradation (module M00035, partly present)]
Step 1: L-Methionine => S-Adenosyl-L-methionine. Orthophosphate + Diphosphate + S-Adenosyl-L-methionine <=> ATP + L-Methionine + H2O (R00177, EC 2.5.1.6). Catalysed by S-adenosylmethionine synthetase: metK (MOTHE_c08430).
Step 2: S-Adenosyl-L-methionine => S-Adenosyl-L-homocysteine. Reaction R04858. No gene is listed for this step.
Step 3: S-Adenosyl-L-homocysteine => L-Homocysteine. S-Adenosyl-L-homocysteine + H2O <=> Adenosine + L-Homocysteine (R00192, EC 3.13.2.1). Catalysed by adenosylhomocysteinase: ahcY (MOTHE_c06450).
Step 4: L-Serine + L-Homocysteine => L-Cystathionine. Reaction R01290. No gene is listed for this step.

[Further reactions]
* S-Adenosyl-L-methionine => S-Adenosylmethioninamine. S-Adenosyl-L-methionine + H+ <=> S-Adenosylmethioninamine + CO2 (R00178, EC 4.1.1.50). Catalysed by S-adenosylmethionine decarboxylase: speH (MOTHE_c12630).
* S-Adenosylmethioninamine => 5'-Methylthioadenosine. S-Adenosylmethioninamine + Putrescine <=> 5'-Methylthioadenosine + Spermidine (R01920, EC 2.5.1.16). Catalysed by spermidine synthase: speE (MOTHE_c18410).
* 5-Methylthio-D-ribose => S-Methyl-5-thio-D-ribose 1-phosphate. ATP + 5-Methylthio-D-ribose <=> ADP + S-Methyl-5-thio-D-ribose 1-phosphate (R04143, EC 2.7.1.100). Catalysed by 5-methylthioribose kinase: mtnK (MOTHE_c06410).
* 5'-Methylthioadenosine => S-Methyl-5-thio-D-ribose 1-phosphate. 5'-Methylthioadenosine + Orthophosphate <=> Adenine + S-Methyl-5-thio-D-ribose 1-phosphate (R01402, EC 2.4.2.28). Catalysed by purine-nucleoside/S-methyl-5'-thioadenosine phosphorylase / adenosine deaminase: MOTHE_c08020.
* S-Methyl-5-thio-D-ribose 1-phosphate <=> S-Methyl-5-thio-D-ribulose 1-phosphate (R04420, EC 5.3.1.23). Catalysed by methylthioribose-1-phosphate isomerase: mtnA (MOTHE_c06420).
* Methanethiol => L-Methionine. O-Acetyl-L-homoserine + Methanethiol <=> L-Methionine + Acetate (R00651, EC 2.5.1.49). Catalysed by O-acetylhomoserine (thiol)-lyase: mdeA2 (MOTHE_c12930).
* 5'-Methylthioadenosine => 5'-S-Methyl-5'-thioinosine. 5'-Methylthioadenosine + H2O <=> 5'-S-Methyl-5'-thioinosine + Ammonia (R09660, EC 3.5.4.31). Catalysed by 5-methylthioadenosine/S-adenosylhomocysteine deaminase: mtaD1 (MOTHE_c09200), triA (MOTHE_c12020), MOTHE_c12840.
* 5'-S-Methyl-5'-thioinosine => S-Methyl-5-thio-D-ribose 1-phosphate. 5'-S-Methyl-5'-thioinosine + Orthophosphate <=> Hypoxanthine + S-Methyl-5-thio-D-ribose 1-phosphate (R09668, EC 2.4.2.44). Catalysed by 5'-methylthioinosine phosphorylase: MOTHE_c06440.
* L-Aspartate 4-semialdehyde => L-Homocysteine. Hydrogen sulfide + L-Aspartate 4-semialdehyde + 2 Reduced ferredoxin + 2 H+ <=> L-Homocysteine + H2O + 2 Oxidized ferredoxin (R12505, EC 2.8.1.16). Catalysed by L-aspartate semialdehyde sulfurtransferase ferredoxin: rsxB4 (MOTHE_c19200).
* S-Inosyl-L-homocysteine => S-Adenosyl-L-homocysteine. S-Adenosyl-L-homocysteine + H2O <=> S-Inosyl-L-homocysteine + Ammonia (R00193, EC 3.5.4.28). Catalysed by 5-methylthioadenosine/S-adenosylhomocysteine deaminase: mtaD1, triA, MOTHE_c12840.
* L-Homoserine => O-Acetyl-L-homoserine. Acetyl-CoA + L-Homoserine <=> CoA + O-Acetyl-L-homoserine (R01776, EC 2.3.1.31). Catalysed by homoserine O-acetyltransferase/O-succinyltransferase: metX.
* O-Acetyl-L-homoserine => L-Homocysteine. O-Acetyl-L-homoserine + Hydrogen sulfide <=> L-Homocysteine + Acetate (R01287, EC 2.5.1.49). Catalysed by O-acetylhomoserine (thiol)-lyase: mdeA2.
* O-Acetyl-L-homoserine => L-Homocysteine. O-Acetyl-L-homoserine + Thiosulfate + Thioredoxin + H+ <=> L-Homocysteine + Sulfite + Thioredoxin disulfide + Acetate (R02026). Catalysed by cystathionine gamma-synthase: mccB; O-acetylhomoserine (thiol)-lyase: mdeA2.
* O-Acetyl-L-homoserine => L-Cystathionine. O-Acetyl-L-homoserine + L-Cysteine <=> L-Cystathionine + Acetate (R03217, EC 2.5.1.48). Catalysed by cystathionine gamma-synthase: mccB.
* O-Succinyl-L-homoserine => 2-Oxobutanoate. O-Succinyl-L-homoserine + H2O <=> 2-Oxobutanoate + Succinate + Ammonia (R00999, EC 2.5.1.48). Catalysed by cystathionine gamma-synthase: mccB.
* 2-Oxobutanoate <=> (S)-2-Aminobutanoate. (S)-2-Aminobutanoate + 2-Oxoglutarate <=> 2-Oxobutanoate + L-Glutamate (R10991, EC 2.6.1.42). Catalysed by branched-chain amino acid aminotransferase: ilvE2 (MOTHE_c23270).
* O-Succinyl-L-homoserine => L-Homocysteine. O-Succinyl-L-homoserine + Hydrogen sulfide <=> L-Homocysteine + Succinate (R01288, EC 2.5.1.48). Catalysed by cystathionine gamma-synthase: mccB.
* L-Cysteine <=> Pyruvate. L-Cysteine + H2O <=> Hydrogen sulfide + Pyruvate + Ammonia (R00782, EC 4.4.1.13). Catalysed by cysteine-S-conjugate beta-lyase: metC.
* 3-Sulfino-L-alanine => 3-Sulfinylpyruvate. 3-Sulfino-L-alanine + 2-Oxoglutarate <=> 3-Sulfinylpyruvate + L-Glutamate (R02619, EC 2.6.1.1). Catalysed by aspartate aminotransferase: MOTHE_c14800.
* Mercaptopyruvate => 3-Mercaptolactate. 3-Mercaptolactate + NAD+ <=> Mercaptopyruvate + NADH + H+ (R03104, EC 1.1.1.27). Catalysed by L-lactate dehydrogenase: ldh (MOTHE_c18540).
* L-Cysteine <=> Mercaptopyruvate. L-Cysteine + 2-Oxoglutarate <=> Mercaptopyruvate + Glutamate (R00896, EC 2.6.1.1). Catalysed by aspartate aminotransferase: MOTHE_c14800.
* L-Cysteate <=> 3-Sulfopyruvate. L-Cysteate + 2-Oxoglutarate <=> 3-Sulfopyruvate + L-Glutamate (R02433, EC 2.6.1.1). Catalysed by aspartate aminotransferase: MOTHE_c14800.
* L-Cystine => Thiocysteine. L-Cystine + H2O <=> Pyruvate + Ammonia + Thiocysteine (R02408, EC 4.4.1.13). Catalysed by cysteine-S-conjugate beta-lyase: metC.
* L-Serine => Dehydroalanine. L-Serine <=> Dehydroalanine + H2O (R00590, EC 4.3.1.17). Catalysed by L-serine dehydratase: sdhA (MOTHE_c19850), sdhB (MOTHE_c19860).
* 3-Phosphonooxypyruvate <=> 3-Phospho-D-glycerate. 3-Phospho-D-glycerate + NAD+ <=> 3-Phosphonooxypyruvate + NADH + H+ (R01513, EC 1.1.1.95). Catalysed by D-3-phosphoglycerate dehydrogenase / 2-oxoglutarate reductase: serA (MOTHE_c00190).
* O-Phospho-L-serine => L-Cysteine. O-Phospho-L-serine + Hydrogen sulfide <=> L-Cysteine + Orthophosphate (R07274, EC 2.5.1.47). Catalysed by cysteine synthase: cysK1, cysK2.

[Modules complete in this genome]
* Cysteine biosynthesis, serine => cysteine (M00021)
* Methionine biosynthesis, aspartate => homoserine => methionine (M00017)
